One subsystem of AGORA2 Escherichia coli P0304816 5, a genome-scale metabolic model of Escherichia coli P0304816 5, version 2.01: 35 reactions and 29 genes.

1. 5-deoxyadenosine nuclosidase
   5-Deoxyadenosine + H2O → 5-deoxyribose + Adenine  (cytosol)

2. Trans-aconitate methyltransferase, EC 2.1.1.144
   trans-Aconitate + S-Adenosyl-L-methionine → E-3-carboxy-2-pentenedioate 6-methyl ester + S-Adenosyl-L-homocysteine  (cytosol)
   Genes: ECP03048165_RS10530
   MetaNetX MNXR441

3. acetylornithine transaminase, EC 2.6.1.11
   N(2)-acetyl-L-ornithine + 2-Oxoglutarate ⇌ 2-acetamido-5-oxopentanoate + L-glutamate  (cytosol)
   Genes: 1116181.3.4686_7.peg
   MetaNetX MNXR30610

4. glutamate 5-kinase, EC 2.7.2.11
   ATP + L-glutamate → ADP + L-Glutamate 5-phosphate  (cytosol)
   Genes: 1116181.3.678.peg
   MetaNetX MNXR32778

5. Glutamate-5-semialdehyde dehydrogenase, reversible, EC 1.2.1.41
   L-Glutamate 5-phosphate + H+ + NADPH ⇌ L-Glutamate 5-semialdehyde + NADP+ + phosphate  (cytosol)
   Genes: 1116181.3.679.peg
   MetaNetX MNXR2454

6. ornithine transacetylase, EC 2.3.1.35
   N(2)-acetyl-L-ornithine + L-glutamate ⇌ N-acetyl-L-glutamate(2-) + Ornithine  (cytosol)
   Genes: 1116181.3.4685_17.peg
   MetaNetX MNXR32051

7. acetylglutamate kinase, EC 2.7.2.8
   N-acetyl-L-glutamate(2-) + ATP → N-acetyl-L-gamma-glutamyl phosphate(3-) + ADP  (cytosol)
   Genes: ECP03048165_RS24030
   MetaNetX MNXR382

8. Adenosylmethionine Decarboxylase, EC 4.1.1.50
   S-Adenosyl-L-methionine + H+ → S-Adenosylmethioninamine + CO2  (cytosol)
   Genes: ECP03048165_RS02705
   Rhea 15984; KEGG R00178; MetaNetX MNXR95455

9. allophanate hydrolase, EC 3.5.1.54
   Allophanate + H2O + 3 H+ → 2 CO2 + 2 Ammonium  (cytosol)
   Genes: ECP03048165_RS06010 and ECP03048165_RS06005
   MetaNetX MNXR81667

10. amidase, EC 3.5.1.4
   4-Guanidinobutanamide + H2O → 4-Guanidinobutanoate + Ammonium  (cytosol)
   Genes: ECP03048165_RS03510
   MetaNetX MNXR81677

11. amidase, EC 3.5.1.4
   H2O + 2-Phenylacetamide → Ammonium + phenylacetate  (cytosol)
   Genes: ECP03048165_RS03510
   MetaNetX MNXR81678

12. amidase, EC 3.5.1.4
   Acetamide + H2O → Acetate + Ammonium  (cytosol)
   Genes: ECP03048165_RS03510
   MetaNetX MNXR81680

13. amidase, EC 3.5.1.4
   Acrylamide + H2O → acrylate + Ammonium  (cytosol)
   Genes: ECP03048165_RS03510
   MetaNetX MNXR81681

14. arginine decarboxylase, EC 4.1.1.19
   L-arginine + H+ → agmatinium(2+) + CO2  (cytosol)
   Genes: ECP03048165_RS24825 or ECP03048165_RS18575
   MetaNetX MNXR778

15. agmatinase, EC 3.5.3.11
   agmatinium(2+) + H2O → Putrescine + Urea  (cytosol)
   Genes: ECP03048165_RS18565
   MetaNetX MNXR558

16. Putrescine Transaminase, EC 2.6.1.29
   2-Oxoglutarate + Putrescine → 4-Aminobutanal + L-glutamate  (cytosol)
   Genes: ECP03048165_RS19330
   MetaNetX MNXR32288

17. Arginine succinyltransferase, EC 2.3.1.109
   L-arginine + Succinyl-CoA → CoA + H+ + N2-Succinyl-L-arginine  (cytosol)
   Genes: ECP03048165_RS12010
   MetaNetX MNXR879

18. Succinylarginine dihydrolase, EC 2.6.1.69
   2 H2O + 2 H+ + N2-Succinyl-L-arginine → CO2 + 2 Ammonium + N2-Succinyl-L-ornithine  (cytosol)
   Genes: ECP03048165_RS12000
   MetaNetX MNXR84149

19. Succinylornithine transaminase, EC 2.6.1.81
   2-Oxoglutarate + N2-Succinyl-L-ornithine → L-glutamate + N2-Succinyl-L-glutamate 5-semialdehyde  (cytosol)
   Genes: ECP03048165_RS12015
   MetaNetX MNXR32423

20. Succinylglutamic semialdehyde dehydrogenase, EC 1.2.1.71
   H2O + NAD+ + N2-Succinyl-L-glutamate 5-semialdehyde → 2 H+ + NADH + N2-Succinyl-L-glutamate  (cytosol)
   Genes: ECP03048165_RS12005
   MetaNetX MNXR4831

21. Succinylglutamate desuccinylase, EC 3.5.1.96
   H2O + N2-Succinyl-L-glutamate → L-glutamate + Succinate  (cytosol)
   Genes: ECP03048165_RS11995
   MetaNetX MNXR32394

22. Carbamate kinase
   ATP + CO2 + Ammonium → ADP + Carbamoyl phosphate + 2 H+  (cytosol)
   Genes: ECP03048165_RS05135 or ECP03048165_RS04050

23. L-Erythro-4-Hydroxyglutamate:2-Oxoglutarate Aminotransferase, EC 2.6.1.1
   2-Oxoglutarate + erythro-4-hydroxy-L-glutamate(1-) → 4-hydroxy-2-oxoglutarate(2-) + L-glutamate  (cytosol)
   Genes: ECP03048165_RS06995
   MetaNetX MNXR33771

24. 2-dehydro-3-deoxy-phosphogluconate aldolase, EC 4.1.2.14
   4-hydroxy-2-oxoglutarate(2-) ⇌ glyoxylate + Pyruvate  (cytosol)
   Genes: ECP03048165_RS12580 and ECP03048165_RS12580
   MetaNetX MNXR1487

25. gamma-glutamyl-gamma aminobutyric acid dehydrogenase, EC 1.2.1.-
   gamma-glutamyl-gamma-butyraldehyde + H2O + NADP+ ⇌ gamma-glutamyl-gamma aminobutyric acid + 2 H+ + NADPH  (cytosol)
   Genes: ECP03048165_RS09560
   MetaNetX MNXR2598

26. Gamma-glutamyl-gamma aminobutyric acid dehydrogenase, NAD, EC 1.2.1.-
   gamma-glutamyl-gamma-butyraldehyde + H2O + NAD+ ⇌ gamma-glutamyl-gamma aminobutyric acid + 2 H+ + NADH  (cytosol)
   Genes: ECP03048165_RS09560
   MetaNetX MNXR85589

27. methylthioadenosine nucleosidase, EC 3.2.2.16
   5-Methylthioadenosine + H2O → 5-Methylthio-D-ribose + Adenine  (cytosol)
   Genes: ECP03048165_RS02905 and ECP03048165_RS02905
   MetaNetX MNXR3638

28. L-ProlineNADP+ 5-oxidoreductase, EC 1.5.1.2
   NADP+ + L-proline ⇌ 1-Pyrroline-5-carboxylate + 2 H+ + NADPH  (cytosol)
   Genes: ECP03048165_RS04445
   MetaNetX MNXR7299

29. L-ProlineNAD+ 5-Oxidoreductase, EC 1.5.1.2, 1.5.99.8
   NAD+ + L-proline → 1-Pyrroline-5-carboxylate + 2 H+ + NADH  (cytosol)
   Genes: ECP03048165_RS04445
   Rhea 14108; KEGG R01248; MetaNetX MNXR102303

30. Proline Dehydrogenase, EC 1.5.-.-, 1.5.99.8
   FAD + L-proline → 1-Pyrroline-5-carboxylate + FADH2 + H+  (cytosol)
   Genes: ECP03048165_RS07810
   KEGG R10507; MetaNetX MNXR103187

31. Proline dehydrogenase (trans-4-Hydroxy-L-proline), EC 1.5.99.8
   trans-4-hydroxy-L-proline + FAD ⇌ L-1-Pyrroline-3-hydroxy-5-carboxylate + FADH2 + H+  (cytosol)
   Genes: ECP03048165_RS07810
   MetaNetX MNXR85051

32. Glutathionylspermidine amidase, EC 3.5.1.78
   Glutathionylspermidine + H2O → Reduced glutathione + Spermidine  (cytosol)
   Genes: ECP03048165_RS18910
   MetaNetX MNXR2822

33. Glutathionylspermidine synthetase, EC 6.3.1.8
   ATP + Reduced glutathione + Spermidine → ADP + Glutathionylspermidine + H+ + phosphate  (cytosol)
   Genes: ECP03048165_RS18910
   MetaNetX MNXR2823

34. Spermidine acetyltransferase, EC 2.3.1.57
   Acetyl-CoA + Spermidine → N(1)-acetylspermidinium(2+) + CoA + H+  (cytosol)
   Genes: ECP03048165_RS11150
   MetaNetX MNXR104491

35. Spermidine acetyltransferase (N8), EC 2.3.1.57, 2.6.1.29
   Acetyl-CoA + Spermidine → CoA + H+ + N(8)-acetylspermidinium(2+)  (cytosol)
   Genes: ECP03048165_RS11150
   MetaNetX MNXR104492

Genes: ECP03048165_RS24030, ECP03048165_RS10530, 1116181.3.4686_7.peg, ECP03048165_RS02705, ECP03048165_RS18565, ECP03048165_RS06010, ECP03048165_RS06005, ECP03048165_RS03510, ECP03048165_RS24825, ECP03048165_RS18575, ECP03048165_RS12010, ECP03048165_RS05135, ECP03048165_RS04050, ECP03048165_RS12580, ECP03048165_RS06995, 1116181.3.679.peg, ECP03048165_RS09560, 1116181.3.678.peg, ECP03048165_RS18910, ECP03048165_RS02905, 1116181.3.4685_17.peg, ECP03048165_RS04445, ECP03048165_RS07810, ECP03048165_RS19330, ECP03048165_RS12000, ECP03048165_RS11995, ECP03048165_RS12005, ECP03048165_RS12015, ECP03048165_RS11150

Subsystem: Arginine and proline metabolism